A KEGG organism pathway
Organism: Buchnera aphidicola Ua (Uroleucon ambrosiae) (Prokaryotes > Bacteria > Enterobacteria > Buchnera)
Projected from a reference pathway through KEGG orthologs, so not all of it need apply to this organism.

## Reaction sequence 1 (genes listed for only part of it)
(1) D-Glyceraldehyde 3-phosphate + Pyruvate <=> 1-Deoxy-D-xylulose 5-phosphate. Pyruvate + D-Glyceraldehyde 3-phosphate <=> 1-Deoxy-D-xylulose 5-phosphate + CO2 (R05636, EC 2.2.1.7). Catalysed by 1-deoxy-D-xylulose-5-phosphate synthase: dxs (BUAMB_438).
(2) 1-Deoxy-D-xylulose 5-phosphate => 2-C-Methyl-D-erythritol 4-phosphate. 2-C-Methyl-D-erythritol 4-phosphate + NADP+ <=> 1-Deoxy-D-xylulose 5-phosphate + NADPH + H+ (R05688, EC 1.1.1.267). Catalysed by 1-deoxy-D-xylulose-5-phosphate reductoisomerase: dxr (BUAMB_217).
(3) 2-C-Methyl-D-erythritol 4-phosphate => 4-(Cytidine 5'-diphospho)-2-C-methyl-D-erythritol. 2-C-Methyl-D-erythritol 4-phosphate + CTP <=> 4-(Cytidine 5'-diphospho)-2-C-methyl-D-erythritol + Diphosphate (R05633, EC 2.7.7.60). Catalysed by 2-C-methyl-D-erythritol 4-phosphate cytidylyltransferase: ispD (BUAMB_396).
(4) 4-(Cytidine 5'-diphospho)-2-C-methyl-D-erythritol => 2-Phospho-4-(cytidine 5'-diphospho)-2-C-methyl-D-erythritol. 4-(Cytidine 5'-diphospho)-2-C-methyl-D-erythritol + ATP <=> 2-Phospho-4-(cytidine 5'-diphospho)-2-C-methyl-D-erythritol + ADP (R05634, EC 2.7.1.148). Catalysed by 4-diphosphocytidyl-2-C-methyl-D-erythritol kinase: ispE (BUAMB_158).
(5) 2-Phospho-4-(cytidine 5'-diphospho)-2-C-methyl-D-erythritol => 2-C-Methyl-D-erythritol 2,4-cyclodiphosphate. 2-Phospho-4-(cytidine 5'-diphospho)-2-C-methyl-D-erythritol <=> 2-C-Methyl-D-erythritol 2,4-cyclodiphosphate + CMP (R05637, EC 4.6.1.12). Catalysed by 2-C-methyl-D-erythritol 2,4-cyclodiphosphate synthase: ispF (BUAMB_395).
(6) 2-C-Methyl-D-erythritol 2,4-cyclodiphosphate => 1-Hydroxy-2-methyl-2-butenyl 4-diphosphate. 2-C-Methyl-D-erythritol 2,4-cyclodiphosphate + 2 Reduced ferredoxin <=> 1-Hydroxy-2-methyl-2-butenyl 4-diphosphate + H2O + 2 Oxidized ferredoxin (R08689, EC 1.17.7.1). Catalysed by (E)-4-hydroxy-3-methylbut-2-enyl-diphosphate synthase: ispG (BUAMB_268). Alternatively: 1-Hydroxy-2-methyl-2-butenyl 4-diphosphate + H2O + Oxidized flavodoxin <=> 2-C-Methyl-D-erythritol 2,4-cyclodiphosphate + Reduced flavodoxin (R10859, EC 1.17.7.3). Catalysed by (E)-4-hydroxy-3-methylbut-2-enyl-diphosphate synthase: ispG.
(7) 1-Hydroxy-2-methyl-2-butenyl 4-diphosphate => Isopentenyl diphosphate. 1-Hydroxy-2-methyl-2-butenyl 4-diphosphate + 2 Reduced ferredoxin + 2 H+ <=> Isopentenyl diphosphate + 2 Oxidized ferredoxin + H2O (R05884, EC 1.17.7.4). Catalysed by 4-hydroxy-3-methylbut-2-en-1-yl diphosphate reductase: ispH (BUAMB_135).
(8) Isopentenyl diphosphate <=> Dimethylallyl diphosphate. Reaction R01123. No gene is listed for this step.

## Further reactions
  1-Hydroxy-2-methyl-2-butenyl 4-diphosphate => Dimethylallyl diphosphate. Dimethylallyl diphosphate + 2 Oxidized ferredoxin + H2O <=> 1-Hydroxy-2-methyl-2-butenyl 4-diphosphate + 2 Reduced ferredoxin + 2 H+ (R08210, EC 1.17.7.4). Catalysed by 4-hydroxy-3-methylbut-2-en-1-yl diphosphate reductase: ispH.
  trans,trans-Farnesyl diphosphate => di-trans,poly-cis-Undecaprenyl diphosphate. trans,trans-Farnesyl diphosphate + 8 Isopentenyl diphosphate <=> di-trans,poly-cis-Undecaprenyl diphosphate + 8 Diphosphate (R06447, EC 2.5.1.31). Catalysed by undecaprenyl diphosphate synthase: ispU (BUAMB_218).

## Compounds on the reference map, across all species
Pyruvate; Acetyl-CoA; D-Glyceraldehyde 3-phosphate; Isopentenyl diphosphate; Dimethylallyl diphosphate; Acetoacetyl-CoA; Geranyl diphosphate; Geranylgeranyl diphosphate; (S)-3-Hydroxy-3-methylglutaryl-CoA; (R)-Mevalonate; trans,trans-Farnesyl diphosphate; (R)-5-Phosphomevalonate; (2E,6E)-Farnesol; (R)-5-Diphosphomevalonate; all-trans-Hexaprenyl diphosphate; cis-1,4-Polyisoprene; 2-trans,6-trans-Farnesal; all-trans-Nonaprenyl diphosphate; all-trans-Octaprenyl diphosphate; all-trans-Heptaprenyl diphosphate; Protein C-terminal S-farnesyl-L-cysteine; di-trans,poly-cis-Undecaprenyl diphosphate; Protein C-terminal S-farnesyl-L-cysteine methyl ester; Phytyl diphosphate; ditrans,polycis-Polyprenyl diphosphate; Polyprenol; 2-C-Methyl-D-erythritol 4-phosphate; 4-(Cytidine 5'-diphospho)-2-C-methyl-D-erythritol; 2-Phospho-4-(cytidine 5'-diphospho)-2-C-methyl-D-erythritol; 1-Deoxy-D-xylulose 5-phosphate; 2-C-Methyl-D-erythritol 2,4-cyclodiphosphate; 1-Hydroxy-2-methyl-2-butenyl 4-diphosphate; Isoprene; 2-cis,6-trans-Farnesyl diphosphate; all-trans-Decaprenyl diphosphate; trans,octacis-Decaprenyl diphosphate; Farnesylcysteine; 2-cis,6-cis-Farnesyl diphosphate; tritrans,heptacis-Undecaprenyl diphosphate; trans,polycis-Polyprenyl diphosphate; S-Farnesyl protein; trans,trans-Farnesyl phosphate; Isopentenyl phosphate; (R)-Mevalonate 3-phosphate; (R)-Mevalonate 3,5-bisphosphate; trans-Anhydromevalonate 5-phosphate

This pathway is Terpenoid backbone biosynthesis - Buchnera aphidicola Ua (Uroleucon ambrosiae).
KEGG pathway buh00900
Class: Metabolism > Metabolism of terpenoids and polyketides

Terpenoids, also known as isoprenoids, are a large class of natural products consisting of isoprene (C5) units. There are two biosynthetic pathways, the mevalonate pathway and the non-mevalonate pathway or the MEP/DOXP pathway, for the terpenoid building blocks: isopentenyl diphosphate (IPP) and dimethylallyl diphosphate (DMAPP). The action of prenyltransferases then generates higher-order building blocks: geranyl diphosphate (GPP), farsenyl diphosphate (FPP), and geranylgeranyl diphosphate (GGPP), which are the precursors of monoterpenoids (C10), sesquiterpenoids (C15), and diterpenoids (C20), respectively. Condensation of these building blocks gives rise to the precursors of sterols (C30) and carotenoids (C40). The MEP/DOXP pathway is absent in higher animals and fungi, but in green plants the MEP/DOXP and mevalonate pathways co-exist in separate cellular compartments. The MEP/DOXP pathway, operating in the plastids, is responsible for the formation of essential oil monoterpenes and linalyl acetate, some sesquiterpenes, diterpenes, and carotenoids and phytol. The mevalonate pathway, operating in the cytosol, gives rise to triterpenes, sterols, and most sesquiterpenes.

## Related pathways
  Glycolysis / Gluconeogenesis; Cysteine and methionine metabolism
